Pathway: Selenocompound metabolism - Candidatus Arthromitus sp. SFB-mouse-Japan
KEGG pathway asf00450
Organism: Candidatus Arthromitus sp. SFB-mouse-Japan (Prokaryotes > Bacteria > Clostridia > Neoarthromitus)
The steps and any description are KEGG's general ones. This genome's genes are matched to them by orthology.
Class: Metabolism > Metabolism of other amino acids

Reactions:
L-Selenocysteine => L-Alanine + Hydrogen selenide. L-Selenocysteine + Reduced acceptor <=> Hydrogen selenide + L-Alanine + Acceptor (R03599, EC 4.4.1.16). Catalysed by cysteine desulfurase / selenocysteine lyase: SFBM_1190.
Hydrogen selenide => Selenophosphoric acid. ATP + Hydrogen selenide + H2O <=> AMP + Selenophosphoric acid + Orthophosphate (R03595, EC 2.7.9.3). Catalysed by selenide, water dikinase: SFBM_0431.
L-Seryl-tRNA(Sec) + Selenophosphoric acid => L-Selenocysteinyl-tRNA(Sec). L-Seryl-tRNA(Sec) + Selenophosphoric acid <=> L-Selenocysteinyl-tRNA(Sec) + Orthophosphate (R08219, EC 2.9.1.1). Catalysed by L-seryl-tRNA(Ser) seleniumtransferase: SFBM_0432.
L-Selenocystathionine => Selenohomocysteine. L-Selenocystathionine + H2O <=> Selenohomocysteine + Ammonia + Pyruvate (R04941, EC 4.4.1.13). Catalysed by cysteine-S-conjugate beta-lyase: SFBM_1031.
L-Selenomethionine => Selenomethionyl-tRNA(Met). ATP + L-Selenomethionine + tRNA(Met) <=> AMP + Diphosphate + Selenomethionyl-tRNA(Met) (R04773, EC 6.1.1.10). Catalysed by methionyl-tRNA synthetase: metG (SFBM_1483).
Selenite => Hydrogen selenide. Hydrogen selenide + 3 NADP+ + 3 H2O <=> Selenite + 3 NADPH + 5 H+ (R03596, EC 1.8.1.9). Catalysed by thioredoxin reductase (NADPH): SFBM_1165, SFBM_1302.
Methylselenic acid => Methaneselenol. 2 NADPH + 2 H+ + Methylselenic acid <=> 2 NADP+ + 2 H2O + Methaneselenol (R09372, EC 1.8.1.9). Catalysed by thioredoxin reductase (NADPH): SFBM_1165, SFBM_1302.
